A KEGG organism pathway
Organism: Dehalococcoides mccartyi CG4 (Prokaryotes > Bacteria > Chloroflexota > Dehalococcoides)
Projected from a reference pathway through KEGG orthologs, so not all of it need apply to this organism.

## Reactions
* Pyruvate => (S)-2-Acetolactate. (S)-2-Acetolactate + CO2 <=> 2 Pyruvate (R00226, EC 2.2.1.6). Catalysed by acetolactate synthase I/II/III large subunit: X793_04045; acetolactate synthase I/III small subunit: X793_04040.
* Pyruvate => Acetyl-CoA. 2 Reduced ferredoxin + Acetyl-CoA + CO2 + 2 H+ <=> 2 Oxidized ferredoxin + Pyruvate + CoA (R01196, EC 1.2.7.1). Catalysed by pyruvate ferredoxin oxidoreductase alpha subunit: porA (X793_03105); pyruvate ferredoxin oxidoreductase beta subunit: X793_03110; pyruvate ferredoxin oxidoreductase delta subunit: X793_03100; pyruvate ferredoxin oxidoreductase gamma subunit: X793_03095.

Name of this pathway: Butanoate metabolism - Dehalococcoides mccartyi CG4
KEGG pathway dmy00650
Class: Metabolism > Carbohydrate metabolism
